Pathway: Efferocytosis - Cupriavidus sp. ISTL7
KEGG pathway cupr04148
Organism: Cupriavidus sp. ISTL7 (Prokaryotes > Bacteria > Betaproteobacteria > Cupriavidus)
Projected from a reference pathway through KEGG orthologs, so not all of it need apply to this organism.
Only part of this genome's gene assignments is listed here.
Class: Cellular Processes > Transport and catabolism

[Genes]
  petA (IC580_13165): ubiquinol-cytochrome c reductase iron-sulfur subunit [K00411; EC 7.1.1.8]
  rocF (IC580_02255): arginase [K01476; EC 3.5.3.1]
